Monoterpenoid biosynthesis in Chlamydia trachomatis L2b/Ams2
Subsystem of Path2Models BMID000000142821, a genome-scale metabolic model of Chlamydia trachomatis L2b/Ams2. It holds 2 reactions.
The model assigns no subsystems; reactions are grouped by the KEGG pathway of their KEGG reaction, so a group may be only a fragment of its pathway. Arrows are two-way because the pipeline did not curate directions.

reaction | equation | compartment | EC | gene rule | PMID
geranyl-diphosphate diphosphate-lyase [(3S)-linalool-forming] | Geranyl diphosphate + H2O ⇌ diphosphate(3-) + (S)-linalool | intracellular | 4.2.3.-, 4.2.3.25 | - | -
geranyl-diphosphate diphosphate-lyase [(3R)-linalool-forming] | Geranyl diphosphate + H2O ⇌ diphosphate(3-) + (R)-linalool | intracellular | 4.2.3.26 | - | -